Sulfur metabolism in an organism or community that the file does not name
Subsystem of SRR9206474.asm1 (Gibbons-Lab/2021_microbiome_course_data), a genome-scale metabolic model of an organism or community that the file does not name. It holds 4 reactions and 2 genes.
The model file names no subsystems; reactions are grouped by the subsystem or pathway that their identifiers have in BiGG, VMH, KEGG or MetaCyc, so a group may be only a fragment of its pathway.

1. Adenosine 5'-phosphosulfate reductase; (APSR), EC 1.8.4.10
   Adenosine 5'-phosphosulfate + Reduced thioredoxin → AMP + 2 H+ + Sulfite + Oxidized thioredoxin  (cytosol)
   Genes: k141_1841_42 or k141_2277_22
   KEGG R07176; MetaNetX MNXR95901

2. FMNH2 dependent monooxygenase (FDMOtau)
   Reduced FMN + O2 + Taurine → Aminoacetaldehyde + FMN C17H19N4O9P + H2O + H+ + Sulfite  (cytosol)
   MetaNetX MNXR99498

3. Aminoacetaldehyde oxidation (ALDD31)
   Aminoacetaldehyde + H2O + NAD+ ⇌ Glycine + 2 H+ + NADH  (cytosol)
   MetaNetX MNXR95752

4. Metanesulfonate reductase  NADPH2 (MSULR), EC 1.8.2.2
   Methanethiol + 3 H2O + 3 NADP+ ⇌ 4 H+ + Methanesulfonate + 3 NADPH  (cytosol)
   MetaNetX MNXR101743